Cardiolipin Biosynthesis CL(20:4(5Z,8Z,11Z,14Z)/16:0/20:4(5Z,8Z,11Z,14Z)/16:1(9Z)) (SMP0095048, PW096069)

Organism: Rattus norvegicus
Category: Metabolic

Summary:
Cardiolipin (CL) is an important component of the inner mitochondrial membrane where it constitutes about 20% of the total lipid composition. It is essential for the optimal function of numerous enzymes that are involved in mitochondrial energy metabolism (Wikipedia). Cardiolipin biosynthesis occurs mainly in the mitochondria, but there also exists an alternative synthesis route for CDP-diacylglycerol that takes place in the endoplasmic reticulum. This second route may supplement this pathway. All membrane-localized enzymes are coloured dark green in the image. First, dihydroxyacetone phosphate (or glycerone phosphate) from glycolysis is used by the cytosolic enzyme glycerol-3-phosphate dehydrogenase [NAD(+)] to synthesize sn-glycerol 3-phosphate. Second, the mitochondrial outer membrane enzyme glycerol-3-phosphate acyltransferase esterifies an acyl-group to the sn-1 position of sn-glycerol 3-phosphate to form 1-acyl-sn-glycerol 3-phosphate (lysophosphatidic acid or LPA). Third, the enzyme 1-acyl-sn-glycerol-3-phosphate acyltransferase converts LPA into phosphatidic acid (PA or 1,2-diacyl-sn-glycerol 3-phosphate) by esterifying an acyl-group to the sn-2 position of the glycerol backbone. PA is then transferred to the inner mitochondrial membrane to continue cardiolipin synthesis. Fourth, magnesium-dependent phosphatidate cytidylyltransferase catalyzes the conversion of PA into CDP-diacylglycerol. Fifth, CDP-diacylglycerol--glycerol-3-phosphate 3-phosphatidyltransferase synthesizes phosphatidylglycerophosphate (PGP). Sixth, phosphatidylglycerophosphatase and protein-tyrosine phosphatase dephosphorylates PGP to form phosphatidylglycerol (PG). Last, cardiolipin synthase catalyzes the synthesis of cardiolipin by transferring a phosphatidyl group from a second CDP-diacylglycerol to PG. It requires a divalent metal cation cofactor.

Proteins:
Phosphatidate cytidylyltransferase (Cds2, G3V8W2); Phosphatidylglycerophosphatase and protein-tyrosine phosphatase 1 (Ptpmt1, G3V7B6); CDP-diacylglycerol--glycerol-3-phosphate 3-phosphatidyltransferase (Pgs1, D4A5W8); Cardiolipin synthase (CMP-forming) (Crls1, Q5U2V5); Glycerol-3-phosphate dehydrogenase [NAD(+)] (Gpd1l, D3ZAP9); Glycerol-3-phosphate acyltransferase 2, mitochondrial (Gpat2, D3ZI76); 1-acylglycerol-3-phosphate O-acyltransferase 1

Metabolites:
Arachidonyl-CoA; CDP-DG(20:4(5Z,8Z,11Z,14Z)/16:0); CDP-DG(20:4(5Z,8Z,11Z,14Z)/16:1(9Z)); CL(20:4(5Z,8Z,11Z,14Z)/16:0/20:4(5Z,8Z,11Z,14Z)/16:1(9Z)); Coenzyme A; Cytidine monophosphate; Cytidine triphosphate; Dihydroxyacetone phosphate; Glycerol 3-phosphate; Hydrogen Ion; LPA(20:4(5Z,8Z,11Z,14Z)/0:0); NAD; NADH; PA(20:4(5Z,8Z,11Z,14Z)/16:0); PG(20:4(5Z,8Z,11Z,14Z)/16:0); PGP(20:4(5Z,8Z,11Z,14Z)/16:0); Palmityl-CoA; Phosphate; Pyrophosphate; Water

Steps:
1. NADH + Dihydroxyacetone phosphate + Hydrogen Ion => NAD + Glycerol 3-phosphate; catalysed by Glycerol-3-phosphate dehydrogenase [NAD(+)], cytoplasmic (Gpd1l)
2. Arachidonyl-CoA + Glycerol 3-phosphate => Coenzyme A + LPA(20:4(5Z,8Z,11Z,14Z)/0:0); catalysed by Glycerol-3-phosphate acyltransferase 2, mitochondrial (Gpat2)
3. LPA(20:4(5Z,8Z,11Z,14Z)/0:0) + Palmityl-CoA => Coenzyme A + PA(20:4(5Z,8Z,11Z,14Z)/16:0); catalysed by 1-acylglycerol-3-phosphate O-acyltransferase 1
4. Transport: PA(20:4(5Z,8Z,11Z,14Z)/16:0) [Mitochondrial Outer Membrane] => PA(20:4(5Z,8Z,11Z,14Z)/16:0) [Mitochondrial Inner Membrane]
5. Cytidine triphosphate + PA(20:4(5Z,8Z,11Z,14Z)/16:0) => Pyrophosphate + CDP-DG(20:4(5Z,8Z,11Z,14Z)/16:0); catalysed by Phosphatidate cytidylyltransferase (Cds2); EC 2.7.7.41
6. Glycerol 3-phosphate + CDP-DG(20:4(5Z,8Z,11Z,14Z)/16:0) => Cytidine monophosphate + PGP(20:4(5Z,8Z,11Z,14Z)/16:0); catalysed by CDP-diacylglycerol--glycerol-3-phosphate 3-phosphatidyltransferase (Pgs1); EC 2.7.8.5
7. Water + PGP(20:4(5Z,8Z,11Z,14Z)/16:0) => PG(20:4(5Z,8Z,11Z,14Z)/16:0) + Phosphate; catalysed by Phosphatidylglycerophosphatase and protein-tyrosine phosphatase 1 (Ptpmt1)
8. PG(20:4(5Z,8Z,11Z,14Z)/16:0) + CDP-DG(20:4(5Z,8Z,11Z,14Z)/16:1(9Z)) => Cytidine monophosphate + CL(20:4(5Z,8Z,11Z,14Z)/16:0/20:4(5Z,8Z,11Z,14Z)/16:1(9Z)); catalysed by Cardiolipin synthase (CMP-forming) (Crls1)

Linked pathways:
Glycolysis via Dihydroxyacetone phosphate